phosphatidylcholine biosynthesis III in Enterobacter hormaechei
Subsystem of Enterobacter-Hormaechei (paromita98/RECONSTRUCTION-OF-GENOME-SCALE-METABOLIC-MODEL), a genome-scale metabolic model of Enterobacter hormaechei. It holds 3 reactions and 1 gene.

1. S-Adenosyl-L-methionine:ethanolamine-phosphate N-methyltransferase, EC 2.1.1.103
   S-Adenosyl-L-methionine + Phosphoethanolamine <=> H+ + S-Adenosyl-homocysteine + N-Methylethanolamine phosphate  (cytosol)
   Genes: NZ_CP035385_1_3608086_3607361

2. S-Adenosyl-L-methionine:phosphodimethylethanolamine N-methyltransferase, EC 2.1.1.103
   H+ + S-Adenosyl-homocysteine + Phosphocholine => S-Adenosyl-L-methionine + Phosphodimethylethanolamine  (cytosol)
   Genes: NZ_CP035385_1_3608086_3607361

3. S-Adenosyl-L-methionine:methylethanolamine phosphate N-methyltransferase, EC 2.1.1.103
   S-Adenosyl-L-methionine + N-Methylethanolamine phosphate => H+ + S-Adenosyl-homocysteine + Phosphodimethylethanolamine  (cytosol)
   Genes: NZ_CP035385_1_3608086_3607361